output_orthofinder_from_HS (PaulineGHG/aucomana): stachyose degradation
Organism: an organism or community that the file does not name
5 reactions and 5 genes.

- α-D-glucopyranose 1-phosphate + H+ + UTP <=> UDP-α-D-glucose + diphosphate in the cytosol. UTP-glucose-1-phosphate uridylyltransferase, encoded by LF82_0800.
- UDP-α-D-glucose <=> UDP-α-D-galactose in the cytosol. UDP-glucose 4-epimerase, encoded by LF82_0792.
- H+ + UTP + α-D-galactose 1-phosphate <=> UDP-α-D-galactose + diphosphate in the cytosol. galactose-1-phosphate uridylyltransferase, encoded by LF82_0799.
- stachyose + H2O => raffinose + α-D-galactopyranose in the cytosol. alpha-galactosidase, encoded by LF82_1308.
- α-D-galactopyranose + ATP <=> H+ + α-D-galactose 1-phosphate + ADP in the cytosol. galactokinase, encoded by LF82_0794.